Yersinia pestis CO92_GCF_000009065.1.seed (wupeng1998/PEAR): Tyrosine metabolism
Organism: Yersinia pestis CO92
9 reactions and 8 genes.
The model file names no subsystems; reactions are grouped by the subsystem or pathway that their identifiers have in BiGG, VMH, KEGG or MetaCyc, so a group may be only a fragment of its pathway.

- 2,4-Dihydroxyhept-2-enedioate => Pyruvate + 4-Oxobutanoate in the cytosol. rxn01203 (EC 4.1.2.-), encoded by hpaI.
- O2 + Homoprotocatechuate => H+ + 5-Carboxymethyl-2-hydroxymuconic semialdehyde in the cytosol. 3,4-Dihydroxyphenylacetate:oxygen 2,3-oxidoreductase (decyclizing) (EC 1.13.11.15), encoded by hpaD.
- H2O + NAD + 5-Carboxymethyl-2-hydroxymuconic semialdehyde => NADH + 2 H+ + 5-Carboxymethyl-2-hydroxymuconate in the cytosol. 5-carboxymethyl-2-hydroxymuconic-semialdehyde:NAD+ oxidoreductase (EC 1.1.1.312, 1.2.1.45, 1.2.1.60), encoded by YPO_RS09800.
- 5-Carboxymethyl-2-hydroxymuconate <=> 5-Carboxy-2-oxohept-3-enedioate in the cytosol. 5-Carboxymethyl-2-hydroxymuconate delta2,delta4-2-oxo,delta3-isomerase (EC 5.3.3.10), encoded by YPO_RS09810.
- H+ + 5-Carboxy-2-oxohept-3-enedioate => CO2 + 2-Hydroxyhepta-2,4-dienedioate in the cytosol. 5-Oxopent-3-ene-1,2,5-tricarboxylate carboxy-lyase (EC 4.1.1.68), encoded by YPO_RS09795 or YPO_RS09790.
- 2-Hydroxyhepta-2,4-dienedioate => 2-Oxohept-3-enedioate in the cytosol. rxn02885 (EC 5.3.2.M1, 5.3.3.-), encoded by YPO_RS09795.
- H+ + L-Tyrosine => CO2 + Tyramine in the cytosol. L-tyrosine carboxy-lyase (tyramine-forming) (EC 4.1.1.25, 4.1.1.28), encoded by YPO_RS06975.
- 2,4-Dihydroxyhept-2-enedioate => H2O + 2-Oxohept-3-enedioate in the cytosol. rxn02883 (EC 4.2.1.-), encoded by hpaH.
- H+ + L-Dopa => CO2 + Dopamine in the cytosol. 3,4-Dihydroxy-L-phenylalanine carboxy-lyase (EC 4.1.1.25, 4.1.1.28), encoded by YPO_RS06975.